# Cardiolipin Biosynthesis CL(10:0/a-15:0/24:0/i-24:0) (SMP0179719, PW181411)

Organism: Homo sapiens
Category: Metabolic

## Summary
Cardiolipin (CL) is an important component of the inner mitochondrial membrane where it constitutes about 20% of the total lipid composition. It is essential for the optimal function of numerous enzymes that are involved in mitochondrial energy metabolism (Wikipedia). Cardiolipin biosynthesis occurs mainly in the mitochondria, but there also exists an alternative synthesis route for CDP-diacylglycerol that takes place in the endoplasmic reticulum. This second route may supplement this pathway. All membrane-localized enzymes are coloured dark green in the image. First, dihydroxyacetone phosphate (or glycerone phosphate) from glycolysis is used by the cytosolic enzyme glycerol-3-phosphate dehydrogenase [NAD(+)] to synthesize sn-glycerol 3-phosphate. Second, the mitochondrial outer membrane enzyme glycerol-3-phosphate acyltransferase esterifies an acyl-group to the sn-1 position of sn-glycerol 3-phosphate to form 1-acyl-sn-glycerol 3-phosphate (lysophosphatidic acid or LPA). Third, the enzyme 1-acyl-sn-glycerol-3-phosphate acyltransferase converts LPA into phosphatidic acid (PA or 1,2-diacyl-sn-glycerol 3-phosphate) by esterifying an acyl-group to the sn-2 position of the glycerol backbone. PA is then transferred to the inner mitochondrial membrane to continue cardiolipin synthesis. Fourth, magnesium-dependent phosphatidate cytidylyltransferase catalyzes the conversion of PA into CDP-diacylglycerol. Fifth, CDP-diacylglycerol--glycerol-3-phosphate 3-phosphatidyltransferase synthesizes phosphatidylglycerophosphate (PGP). Sixth, phosphatidylglycerophosphatase and protein-tyrosine phosphatase dephosphorylates PGP to form phosphatidylglycerol (PG). Last, cardiolipin synthase catalyzes the synthesis of cardiolipin by transferring a phosphatidyl group from a second CDP-diacylglycerol to PG. It requires a divalent metal cation cofactor.

## References
PMID 16678169, PMID 21173190, PMID 22409430, PMID 18238778, PMID 16460752, PMID 24549054, PMID 7772607, PMID 14702039, PMID 17974005